A KEGG organism pathway
Organism: Cereibacter sphaeroides ATCC 17029 (Prokaryotes > Bacteria > Alphaproteobacteria > Cereibacter)
The steps and any description are KEGG's general ones. This genome's genes are matched to them by orthology.

Genes
* Rsph17029_2745: glycosyl transferase, group 1 [K16703; EC 2.4.-.-]
* Rsph17029_0183: membrane bound O-acyl transferase, MBOAT family protein [K19294]
* Rsph17029_3788: transferase hexapeptide repeat containing protein [K00640; EC 2.3.1.30]
* Rsph17029_1146: serine O-acetyltransferase [K00640; EC 2.3.1.30]
* Rsph17029_3140: zinc carboxypeptidase A metalloprotease (M14) [K13658; EC 2.4.1.251]
* Rsph17029_1206: Undecaprenyl-phosphate galactose phosphotransferase [K16566]
* Rsph17029_1222: glycosyl transferase, family 2 [K16557; EC 2.4.-.-]
* Rsph17029_1223: glycosyltransferase, succinoglycan biosynthesis protein ExoL [K16558; EC 2.-.-.-]
* Rsph17029_1221: glycosyl transferase, family 2 [K16556; EC 2.4.-.-]
* Rsph17029_1210: glycosyl transferase, family 2 [K16555; EC 2.4.-.-]
* Rsph17029_1211: glycosyl transferase, family 2 [K16564; EC 2.4.-.-]
* Rsph17029_0190: glycosyl transferase, family 2 [K16562; EC 2.4.-.-]

This pathway is Exopolysaccharide biosynthesis - Cereibacter sphaeroides ATCC 17029.
KEGG pathway rsh00543
Class: Metabolism > Glycan biosynthesis and metabolism

Extracellular polysaccharides or exopolysaccharides (EPS) are diverse macromolecules synthesized by microorganisms and secreted into the surrounding environment. Major parts of biofilms for bacterial communities are formed by exopolysaccharides, such as colonic acid, alginate, Psl polysaccharide, poly-N-acetyl-glucosamine and vibrio polysaccharide. Other examples of EPSs include amylovoran and stewartan in plant-pathogenic bacteria, as well as industrially used xanthan.
